A KEGG organism pathway
Organism: Mycoplasmoides genitalium M2321 (Prokaryotes > Bacteria > Mycoplasmatota > Mycoplasmoides)
Derived from the reference map by orthology, which does not show that the pathway is active here.
Only part of this genome's gene assignments is listed here.

Genes:
- CM9_02470: phosphate transport system substrate-binding protein [K02040]
- dnaA (CM9_02760): chromosomal replication initiator protein [K02313]

This pathway is Two-component system - Mycoplasmoides genitalium M2321.
KEGG pathway mgc02020
Class: Environmental Information Processing > Signal transduction
